Glycerophospholipid metabolism in Oleidesulfovibrio alaskensis G20
Subsystem of KBase model GCF_000012665.1, a genome-scale metabolic model of Oleidesulfovibrio alaskensis G20. It holds 55 reactions and 12 genes.
The model file names no subsystems; reactions are grouped by the subsystem or pathway that their identifiers have in BiGG, VMH, KEGG or MetaCyc, so a group may be only a fragment of its pathway.

reaction | equation | compartment | EC | gene rule | PMID
rxn08669_c0: Glycerophosphodiester phosphodiesterase (Glycerophosphoglycerol) | H2O + Glycerophosphoglycerol -> H+ + Glycerol-3-phosphate + Glycerol | cytosol | 3.1.4.46 | DDE_RS01940 | -
rxn00612_c0: sn-Glycerol-3-phosphate:NADP+ 2-oxidoreductase | NADP + Glycerol-3-phosphate <-> NADPH + H+ + Glycerone-phosphate | cytosol | 1.1.1.94 | DDE_RS14595 | -
rxn00611_c0: sn-Glycerol-3-phosphate:NAD+ 2-oxidoreductase | NAD + Glycerol-3-phosphate <-> NADH + H+ + Glycerone-phosphate | cytosol | 1.1.1.8, 1.1.1.94 | DDE_RS14595 | -
rxn00616_c0: sn-Glycerol-3-phosphate:(acceptor) 2-oxidoreductase | FAD + H+ + Glycerol-3-phosphate <-> Glycerone-phosphate + FADH2 | cytosol | 1.1.5.3, 1.1.99.5 | DDE_RS01810 | -
rxn08551_c0: glycerol-3-phosphate acyltransferase (C18:0) | H+ + Glycerol-3-phosphate + Octadecanoyl-ACP -> ACP + 1-octadecanoyl-sn-glycerol 3-phosphate | cytosol | 2.3.1.15 | DDE_RS11185 and DDE_RS00700 | -
rxn08088_c0: 1-octadecanoyl-sn-glycerol 3-phosphate O-acyltransferase (n-C18:0) | 2 H+ + Octadecanoyl-ACP + 1-octadecanoyl-sn-glycerol 3-phosphate -> ACP + 1,2-dioctadecanoyl-sn-glycerol 3-phosphate | cytosol | 2.3.1.51 | DDE_RS05145 and DDE_RS09180 | -
rxn08311_c0: CDP-diacylglycerol synthetase (n-C18:0) | CTP + 1,2-dioctadecanoyl-sn-glycerol 3-phosphate <-> PPi + H+ + CDP-1,2-dioctadecanoylglycerol | cytosol | 2.7.7.41 | DDE_RS05100 | -
rxn09210_c0: Phosphatidylserine syntase (n-C18:0) | L-Serine + CDP-1,2-dioctadecanoylglycerol -> CMP + 2 H+ + phosphatidylserine dioctadecanoyl | cytosol | 2.7.8.8 | DDE_RS14780 | -
rxn09202_c0: Phosphatidylserine decarboxylase (n-C18:0) | 2 H+ + phosphatidylserine dioctadecanoyl <-> CO2 + phosphatidylethanolamine dioctadecanoyl | cytosol | 4.1.1.65 | DDE_RS14775 | -
rxn09113_c0: Phosphatidylglycerol synthase (n-C18:0) | Glycerol-3-phosphate + CDP-1,2-dioctadecanoylglycerol <-> CMP + Phosphatidylglycerophosphate dioctadecanoyl | cytosol | 2.7.8.5 | DDE_RS09540 | -
rxn09106_c0: phosphatidylglycerol phosphate phosphatase (n-C18:0) | H2O + Phosphatidylglycerophosphate dioctadecanoyl -> Phosphate + H+ + Phosphatidylglycerol dioctadecanoyl | cytosol | 3.1.3.27 | DDE_RS02885 | -
rxn09111_c0: Phosphatidylglycerol synthase (n-C16:0) | Glycerol-3-phosphate + CDP-1,2-dihexadecanoylglycerol <-> CMP + Phosphatidylglycerophosphate dihexadecanoyl | cytosol | 2.7.8.5 | DDE_RS09540 | -
rxn09104_c0: phosphatidylglycerol phosphate phosphatase (n-C16:0) | H2O + Phosphatidylglycerophosphate dihexadecanoyl -> Phosphate + H+ + Phosphatidylglycerol dihexadecanoyl | cytosol | 3.1.3.27 | DDE_RS02885 | -
rxn09114_c0: Phosphatidylglycerol synthase (n-C18:1) | Glycerol-3-phosphate + CDP-1,2-dioctadec-11-enoylglycerol <-> CMP + Phosphatidylglycerophosphate dioctadec-11-enoyl | cytosol | 2.7.8.5 | DDE_RS09540 | -
rxn09107_c0: phosphatidylglycerol phosphate phosphatase (n-C18:1) | H2O + Phosphatidylglycerophosphate dioctadec-11-enoyl -> Phosphate + H+ + Phosphatidylglycerol dioctadec-11-enoyl | cytosol | 3.1.3.27 | DDE_RS02885 | -
rxn08546_c0: glycerol-3-phosphate acyltransferase (C12:0) | Glycerol-3-phosphate + Dodecanoyl-ACP -> ACP + 1-dodecanoyl-sn-glycerol 3-phosphate | cytosol | 2.3.1.15 | DDE_RS11185 and DDE_RS00700 | -
rxn08083_c0: 1-tetradecanoyl-sn-glycerol 3-phosphate O-acyltransferase (n-C12:0) | H+ + Dodecanoyl-ACP + 1-dodecanoyl-sn-glycerol 3-phosphate -> ACP + 1,2-didodecanoyl-sn-glycerol 3-phosphate | cytosol | 2.3.1.51 | DDE_RS09180 and DDE_RS05145 | -
rxn08306_c0: CDP-diacylglycerol synthetase (n-C12:0) | CTP + 1,2-didodecanoyl-sn-glycerol 3-phosphate <-> PPi + H+ + CDP-1,2-didodecanoylglycerol | cytosol | 2.7.7.41 | DDE_RS05100 | -
rxn09205_c0: Phosphatidylserine syntase (n-C12:0) | L-Serine + CDP-1,2-didodecanoylglycerol -> CMP + 2 H+ + phosphatidylserine didodecanoyl | cytosol | 2.7.8.8 | DDE_RS14780 | -
rxn09197_c0: Phosphatidylserine decarboxylase (n-C12:0) | 2 H+ + phosphatidylserine didodecanoyl <-> CO2 + phosphatidylethanolamine didodecanoyl | cytosol | 4.1.1.65 | DDE_RS14775 | -
rxn09108_c0: Phosphatidylglycerol synthase (n-C12:0) | Glycerol-3-phosphate + CDP-1,2-didodecanoylglycerol <-> CMP + Phosphatidylglycerophosphate didodecanoyl | cytosol | 2.7.8.5 | DDE_RS09540 | -
rxn09101_c0: phosphatidylglycerol phosphate phosphatase (n-C14:0) | H2O + Phosphatidylglycerophosphate didodecanoyl -> Phosphate + H+ + Phosphatidylglycerol didodecanoyl | cytosol | 3.1.3.27 | DDE_RS02885 | -
rxn08547_c0: glycerol-3-phosphate acyltransferase (C14:0) | Glycerol-3-phosphate + Myristoyl-ACP -> ACP + 1-tetradecanoyl-sn-glycerol 3-phosphate | cytosol | 2.3.1.15 | DDE_RS11185 and DDE_RS00700 | -
rxn08084_c0: 1-tetradecanoyl-sn-glycerol 3-phosphate O-acyltransferase (n-C14:0) | H+ + Myristoyl-ACP + 1-tetradecanoyl-sn-glycerol 3-phosphate -> ACP + 1,2-ditetradecanoyl-sn-glycerol 3-phosphate | cytosol | 2.3.1.51 | DDE_RS05145 and DDE_RS09180 | -
rxn08307_c0: CDP-diacylglycerol synthetase (n-C14:0) | CTP + 1,2-ditetradecanoyl-sn-glycerol 3-phosphate <-> PPi + H+ + CDP-1,2-ditetradecanoylglycerol | cytosol | 2.7.7.41 | DDE_RS05100 | -
rxn09206_c0: Phosphatidylserine syntase (n-C14:0) | L-Serine + CDP-1,2-ditetradecanoylglycerol -> CMP + 2 H+ + phosphatidylserine ditetradecanoyl | cytosol | 2.7.8.8 | DDE_RS14780 | -
rxn09198_c0: Phosphatidylserine decarboxylase (n-C14:0) | 2 H+ + phosphatidylserine ditetradecanoyl <-> CO2 + phosphatidylethanolamine ditetradecanoyl | cytosol | 4.1.1.65 | DDE_RS14775 | -
rxn09109_c0: Phosphatidylglycerol synthase (n-C14:0) | Glycerol-3-phosphate + CDP-1,2-ditetradecanoylglycerol <-> CMP + Phosphatidylglycerophosphate ditetradecanoyl | cytosol | 2.7.8.5 | DDE_RS09540 | -
rxn09102_c0: phosphatidylglycerol phosphate phosphatase (n-C14:0) | H2O + Phosphatidylglycerophosphate ditetradecanoyl -> Phosphate + H+ + Phosphatidylglycerol ditetradecanoyl | cytosol | 3.1.3.27 | DDE_RS02885 | -
rxn08552_c0: glycerol-3-phosphate acyltransferase (C18:1) | 2 H+ + Glycerol-3-phosphate + Octadecenoyl-ACP -> ACP + 1-octadec-11-enoyl-sn-glycerol 3-phosphate | cytosol | 2.3.1.15 | DDE_RS11185 and DDE_RS00700 | -
rxn08089_c0: 1-octadec-7-enoyl-sn-glycerol 3-phosphate O-acyltransferase (n-C18:1) | H+ + Octadecenoyl-ACP + 1-octadec-11-enoyl-sn-glycerol 3-phosphate -> ACP + 1,2-dioctadec-11-enoyl-sn-glycerol 3-phosphate | cytosol | 2.3.1.51 | DDE_RS09180 and DDE_RS05145 | -
rxn08312_c0: CDP-diacylglycerol synthetase (n-C18:1) | CTP + 1,2-dioctadec-11-enoyl-sn-glycerol 3-phosphate <-> PPi + H+ + CDP-1,2-dioctadec-11-enoylglycerol | cytosol | 2.7.7.41 | DDE_RS05100 | -
rxn09211_c0: Phosphatidylserine syntase (n-C18:1) | L-Serine + CDP-1,2-dioctadec-11-enoylglycerol -> CMP + 2 H+ + phosphatidylserine dioctadec-11-enoyl | cytosol | 2.7.8.8 | DDE_RS14780 | -
rxn09203_c0: Phosphatidylserine decarboxylase (n-C18:1) | 2 H+ + phosphatidylserine dioctadec-11-enoyl <-> CO2 + phosphatidylethanolamine dioctadec-11-enoyl | cytosol | 4.1.1.65 | DDE_RS14775 | -
rxn09110_c0: Phosphatidylglycerol synthase (n-C14:1) | Glycerol-3-phosphate + CDP-1,2-ditetradec-7-enoylglycerol <-> CMP + Phosphatidylglycerophosphate ditetradec-7-enoyl | cytosol | 2.7.8.5 | DDE_RS09540 | -
rxn09103_c0: phosphatidylglycerol phosphate phosphatase (n-C14:1) | H2O + Phosphatidylglycerophosphate ditetradec-7-enoyl -> Phosphate + H+ + Phosphatidylglycerol ditetradec-7-enoyl | cytosol | 3.1.3.27 | DDE_RS02885 | -
rxn08548_c0: glycerol-3-phosphate acyltransferase (C14:1) | 2 H+ + Glycerol-3-phosphate + Tetradecenoyl-ACP -> ACP + 1-tetradec-7-enoyl-sn-glycerol 3-phosphate | cytosol | 2.3.1.15 | DDE_RS11185 and DDE_RS00700 | -
rxn08085_c0: 1-tetradec-7-enoyl-sn-glycerol 3-phosphate O-acyltransferase (n-C14:1) | H+ + Tetradecenoyl-ACP + 1-tetradec-7-enoyl-sn-glycerol 3-phosphate -> ACP + 1,2-ditetradec-7-enoyl-sn-glycerol 3-phosphate | cytosol | 2.3.1.51 | DDE_RS09180 and DDE_RS05145 | -
rxn08308_c0: CDP-diacylglycerol synthetase (n-C14:1) | CTP + 1,2-ditetradec-7-enoyl-sn-glycerol 3-phosphate <-> PPi + H+ + CDP-1,2-ditetradec-7-enoylglycerol | cytosol | 2.7.7.41 | DDE_RS05100 | -
rxn09207_c0: Phosphatidylserine syntase (n-C14:1) | L-Serine + CDP-1,2-ditetradec-7-enoylglycerol -> CMP + 2 H+ + phosphatidylserine ditetradec-7-enoyl | cytosol | 2.7.8.8 | DDE_RS14780 | -
rxn09199_c0: Phosphatidylserine decarboxylase (n-C14:1) | 2 H+ + phosphatidylserine ditetradec-7-enoyl <-> CO2 + phosphatidylethanolamine ditetradec-7-enoyl | cytosol | 4.1.1.65 | DDE_RS14775 | -
rxn08550_c0: glycerol-3-phosphate acyltransferase (C16:1) | 2 H+ + Glycerol-3-phosphate + Hexadecenoyl-ACP -> ACP + 1-hexadec-9-enoyl-sn-glycerol 3-phosphate | cytosol | 2.3.1.15 | DDE_RS11185 and DDE_RS00700 | -
rxn08087_c0: 1-hexadec-7-enoyl-sn-glycerol 3-phosphate O-acyltransferase (n-C16:1) | H+ + Hexadecenoyl-ACP + 1-hexadec-9-enoyl-sn-glycerol 3-phosphate -> ACP + 1,2-dihexadec-9-enoyl-sn-glycerol 3-phosphate | cytosol | 2.3.1.51 | DDE_RS09180 and DDE_RS05145 | -
rxn08310_c0: CDP-diacylglycerol synthetase (n-C16:1) | CTP + 1,2-dihexadec-9-enoyl-sn-glycerol 3-phosphate <-> PPi + H+ + CDP-1,2-dihexadec-9-enoylglycerol | cytosol | 2.7.7.41 | DDE_RS05100 | -
rxn09209_c0: Phosphatidylserine syntase (n-C16:1) | L-Serine + CDP-1,2-dihexadec-9-enoylglycerol -> CMP + 2 H+ + phosphatidylserine dihexadec-9-enoyl | cytosol | 2.7.8.8 | DDE_RS14780 | -
rxn09201_c0: Phosphatidylserine decarboxylase (n-C16:1) | 2 H+ + phosphatidylserine dihexadec-9-enoyl <-> CO2 + phosphatidylethanolamine dihexadec-9enoyl | cytosol | 4.1.1.65 | DDE_RS14775 | -
rxn09112_c0: Phosphatidylglycerol synthase (n-C16:1) | Glycerol-3-phosphate + CDP-1,2-dihexadec-9-enoylglycerol <-> CMP + Phosphatidylglycerophosphate dihexadec-9-enoyl | cytosol | 2.7.8.5 | DDE_RS09540 | -
rxn09105_c0: phosphatidylglycerol phosphate phosphatase (n-C16:1) | H2O + Phosphatidylglycerophosphate dihexadec-9-enoyl -> Phosphate + H+ + Phosphatidylglycerol dihexadec-9-enoyl | cytosol | 3.1.3.27 | DDE_RS02885 | -
rxn08549_c0: glycerol-3-phosphate acyltransferase (C16:0) | 2 H+ + Glycerol-3-phosphate + Palmitoyl-ACP -> ACP + 1-hexadecanoyl-sn-glycerol 3-phosphate | cytosol | 2.3.1.15 | DDE_RS11185 and DDE_RS00700 | -
rxn08086_c0: 1-hexadecanoyl-sn-glycerol 3-phosphate O-acyltransferase (n-C16:0) | H+ + Palmitoyl-ACP + 1-hexadecanoyl-sn-glycerol 3-phosphate -> ACP + 1,2-dihexadecanoyl-sn-glycerol 3-phosphate | cytosol | 2.3.1.51 | DDE_RS09180 and DDE_RS05145 | -
rxn08309_c0: CDP-diacylglycerol synthetase (n-C16:0) | CTP + 1,2-dihexadecanoyl-sn-glycerol 3-phosphate <-> PPi + H+ + CDP-1,2-dihexadecanoylglycerol | cytosol | 2.7.7.41 | DDE_RS05100 | -
rxn09208_c0: Phosphatidylserine syntase (n-C16:0) | L-Serine + CDP-1,2-dihexadecanoylglycerol -> CMP + 2 H+ + phosphatidylserine dihexadecanoyl | cytosol | 2.7.8.8 | DDE_RS14780 | -
rxn09200_c0: Phosphatidylserine decarboxylase (n-C16:0) | 2 H+ + phosphatidylserine dihexadecanoyl <-> CO2 + phosphatidylethanolamine dihexadecanoyl | cytosol | 4.1.1.65 | DDE_RS14775 | -
rxn00758_c0: sn-Glycero-3-phosphocholine glycerophosphohydrolase | H2O + Glycerophosphocholine -> H+ + Glycerol-3-phosphate + Choline | cytosol | 3.1.4.2, 3.1.4.46 | DDE_RS01940 | -
rxn01073_c0: sn-Glycero-3-phosphoethanolamine glycerophosphohydrolase | H2O + Glycerophosphoethanolamine -> H+ + Glycerol-3-phosphate + Aminoethanol | cytosol | 3.1.4.2, 3.1.4.46 | DDE_RS01940 | -

Genes: DDE_RS05145, DDE_RS09180, DDE_RS05100, DDE_RS14780, DDE_RS01940, DDE_RS14775, DDE_RS02885, DDE_RS14595, DDE_RS11185, DDE_RS00700, DDE_RS09540, DDE_RS01810